Gut microbiome atlas model msp_0289: Phenylalanine, tyrosine and tryptophan biosynthesis
Organism: Fusobacterium varium (metagenomic species pangenome msp_0289)
14 reactions.
The model file names no subsystems; reactions are grouped by the subsystem or pathway that their identifiers have in BiGG, VMH, KEGG or MetaCyc, so a group may be only a fragment of its pathway.

1. L-Arogenate hydro-lyase (decarboxylating) (rxn00490), EC 4.2.1.51, 4.2.1.91
   H+ + Pretyrosine → H2O + CO2 + L-Phenylalanine  (cytosol)

2. L-Aspartate:2-oxoglutarate aminotransferase (rxn01270), EC 2.6.1.57, 2.6.1.78
   Oxaloacetate + Pretyrosine ⇌ L-Aspartate + Prephenate  (cytosol)

3. Prephenate hydro-lyase (decarboxylating) (rxn01000), EC 4.2.1.51, 4.2.1.91
   H+ + Prephenate → H2O + CO2 + Phenylpyruvate  (cytosol)

4. Prephenate:NAD+ oxidoreductase(decarboxylating) (rxn01268), EC 1.3.1.12, 1.3.1.43, 1.3.1.52
   NAD + Prephenate → NADH + CO2 + p-hydroxyphenylpyruvate  (cytosol)

5. Phosphoenolpyruvate:D-erythrose-4-phosphate (rxn01332), EC 2.5.1.54, 4.1.2.15
   H2O + Phosphoenolpyruvate + D-Erythrose4-phosphate → Phosphate + H+ + DAHP  (cytosol)

6. 2-Dehydro-3-deoxy-D-arabino-heptonate 7-phosphate phosphate-lyase (rxn02212), EC 4.2.3.4, 4.6.1.3
   DAHP → Phosphate + H+ + 5-Dehydroquinate  (cytosol)

7. 3-Dehydroquinate hydro-lyase (rxn02213), EC 4.2.1.10
   5-Dehydroquinate → H2O + 3-Dehydroshikimate  (cytosol)

8. Shikimate:NADP+ 5-oxidoreductase (rxn01740), EC 1.1.1.25, 1.1.1.282
   NADP + Shikimate ⇌ NADPH + H+ + 3-Dehydroshikimate  (cytosol)

9. Quinate:pyrroloquinoline-quinone 5-oxidoreductase (rxn01364), EC 1.1.99.25
   Pyrroloquinoline-quinone + Quinate → 5-Dehydroquinate + PQQH2  (cytosol)

10. ATP:shikimate 3-phosphotransferase (rxn01739), EC 2.7.1.71
   ATP + Shikimate → ADP + 3-phosphoshikimate  (cytosol)

11. Phosphoenolpyruvate:3-phosphoshikimate (rxn02476), EC 2.5.1.19
   Phosphoenolpyruvate + 3-phosphoshikimate ⇌ Phosphate + H+ + 5-O--1-Carboxyvinyl-3-phosphoshikimate  (cytosol)

12. 5-O-(1-Carboxyvinyl)-3-phosphoshikimate phosphate-lyase (rxn01255), EC 4.2.3.5
   5-O--1-Carboxyvinyl-3-phosphoshikimate → Phosphate + H+ + Chorismate  (cytosol)

13. Chorismate pyruvatemutase (rxn01256), EC 5.4.99.5
   Chorismate → Prephenate  (cytosol)

14. Shikimate:pyrroloquinoline-quinone 5-oxidoreductase (rxn01742), EC 1.1.99.25
   Pyrroloquinoline-quinone + Shikimate → PQQH2 + 3-Dehydroshikimate  (cytosol)